Cardiolipin Biosynthesis CL(i-14:0/i-15:0/i-12:0/a-17:0)[rac] (PW450169)

Organism: Homo sapiens
Category: Metabolic

Summary
Cardiolipin (CL) is an important component of the inner mitochondrial membrane where it constitutes about 20% of the total lipid composition. It is essential for the optimal function of numerous enzymes that are involved in mitochondrial energy metabolism (Wikipedia). Cardiolipin biosynthesis occurs mainly in the mitochondria, but there also exists an alternative synthesis route for CDP-diacylglycerol that takes place in the endoplasmic reticulum. This second route may supplement this pathway. All membrane-localized enzymes are coloured dark green in the image. First, dihydroxyacetone phosphate (or glycerone phosphate) from glycolysis is used by the cytosolic enzyme glycerol-3-phosphate dehydrogenase [NAD(+)] to synthesize sn-glycerol 3-phosphate. Second, the mitochondrial outer membrane enzyme glycerol-3-phosphate acyltransferase esterifies an acyl-group to the sn-1 position of sn-glycerol 3-phosphate to form 1-acyl-sn-glycerol 3-phosphate (lysophosphatidic acid or LPA). Third, the enzyme 1-acyl-sn-glycerol-3-phosphate acyltransferase converts LPA into phosphatidic acid (PA or 1,2-diacyl-sn-glycerol 3-phosphate) by esterifying an acyl-group to the sn-2 position of the glycerol backbone. PA is then transferred to the inner mitochondrial membrane to continue cardiolipin synthesis. Fourth, magnesium-dependent phosphatidate cytidylyltransferase catalyzes the conversion of PA into CDP-diacylglycerol. Fifth, CDP-diacylglycerol--glycerol-3-phosphate 3-phosphatidyltransferase synthesizes phosphatidylglycerophosphate (PGP). Sixth, phosphatidylglycerophosphatase and protein-tyrosine phosphatase dephosphorylates PGP to form phosphatidylglycerol (PG). Last, cardiolipin synthase catalyzes the synthesis of cardiolipin by transferring a phosphatidyl group from a second CDP-diacylglycerol to PG. It requires a divalent metal cation cofactor.

Reactions among these elements
1. Dihydroxyacetone phosphate + NADH => Glycerol 3-phosphate + NAD; enzyme: Glycerol-3-phosphate dehydrogenase [NAD(+)], cytoplasmic (GPD1)
2. Isotetradecanoyl-CoA + Glycerol 3-phosphate => Coenzyme A + LysoPA(i-14:0/0:0); enzyme: Glycerol-3-phosphate acyltransferase (GPAM)
3. LysoPA(i-14:0/0:0) + Isopentadecanoyl-CoA => PA(i-14:0/i-15:0) + Coenzyme A; enzyme: 1-Acyl-sn-glycerol-3-phosphate acyltransferase epsilon (AGPAT5)
4. Cytidine triphosphate + PA(i-14:0/i-15:0) => Pyrophosphate + CDP-DG(i-14:0/i-15:0); enzyme: Phosphatidate cytidylyltransferase 2 (CDS2)
5. CDP-DG(i-14:0/i-15:0) + Glycerol 3-phosphate => PGP(i-14:0/i-15:0) + Cytidine monophosphate; enzyme: CDP-diacylglycerol--glycerol-3-phosphate 3-phosphatidyltransferase, mitochondrial (PGS1)

Proteins
Glycerol-3-phosphate dehydrogenase [NAD(+)], cytoplasmic (GPD1, P21695); 1-Acyl-sn-glycerol-3-phosphate acyltransferase epsilon (AGPAT5, Q9NUQ2); Phosphatidate cytidylyltransferase 2 (CDS2, O95674); CDP-diacylglycerol--glycerol-3-phosphate 3-phosphatidyltransferase, mitochondrial (PGS1, Q32NB8); Phosphatidylglycerophosphatase and protein-tyrosine phosphatase 1 (PTPMT1, Q8WUK0); Cardiolipin synthase (CRLS1, Q9UJA2); Glycerol-3-phosphate acyltransferase

Genes in the diagram
GPAM

Metabolites
CDP-DG(i-12:0/a-17:0); CDP-DG(i-14:0/i-15:0); Coenzyme A; Cytidine monophosphate; Cytidine triphosphate; Dihydroxyacetone phosphate; Glycerol 3-phosphate; Hydrogen Ion; Isopentadecanoyl-CoA; Isotetradecanoyl-CoA; LysoPA(i-14:0/0:0); NAD; NADH; PA(i-14:0/i-15:0); PG(16:0/16:0); PGP(i-14:0/i-15:0); Phosphate; Pyrophosphate; Water

References
PMID 16678169, PMID 21173190, PMID 22409430, PMID 16460752